Valine, leucine and isoleucine degradation in Haemophilus influenzae (strain ATCC 51907 / DSM 11121 / KW20 / Rd)
Subsystem of Path2Models BMID000000140842, a genome-scale metabolic model of Haemophilus influenzae (strain ATCC 51907 / DSM 11121 / KW20 / Rd). It holds 11 reactions and 8 genes.
The model assigns no subsystems; reactions are grouped by the KEGG pathway of their KEGG reaction, so a group may be only a fragment of its pathway. Arrows are two-way because the pipeline did not curate directions.

1. Acetyl-CoA:acetyl-CoA C-acetyltransferase, EC 2.3.1.16, 2.3.1.9
   CoA + acetoacetyl-CoA(4-) ⇌ 2 acetyl-CoA(4-)  (intracellular)
   Genes: HI0771

2. L-Isoleucine:oxygen oxidoreductase (deaminating), EC 1.4.3.2
   H2O + L-isoleucine zwitterion + dioxygen ⇌ NH4(+) + hydrogen peroxide + (S)-3-methyl-2-oxovalerate  (intracellular)
   Genes: HI1193

3. L-Isoleucine:2-oxoglutarate aminotransferase, EC 2.6.1.42, 2.6.1.67
   2-oxoglutarate + L-isoleucine zwitterion ⇌ (S)-3-methyl-2-oxovalerate + L-glutamate  (intracellular)
   Genes: HI1193

4. R07603, EC 1.2.4.4
   2 H(+) + (S)-3-methyl-2-oxovalerate + Thiamine diphosphate ⇌ CO(2) + 2-Methyl-1-hydroxybutyl-TPP  (intracellular)
   Genes: HI1231

5. R07604, EC 1.2.4.4
   H(+) + [Dihydrolipoyllysine-residue (2-methylpropanoyl)transferase] S-(2-methylbutanoyl)dihydrolipoyllysine + Thiamine diphosphate ⇌ 2-Methyl-1-hydroxybutyl-TPP + Enzyme N6-(lipoyl)lysine  (intracellular)
   Genes: HI1231

6. enzyme N6-(dihydrolipoyl)lysine:NAD+ oxidoreductase, EC 1.8.1.4
   H(+) + NADH(2-) + Enzyme N6-(lipoyl)lysine ⇌ dihydrolipoylprotein + NAD(+)  (intracellular)
   Genes: HI1231 or HI1661 or HI1662 or HI1232 or HI1233

7. (S)-2-methylbutanoyl-CoA:enzyme N6-(dihydrolipoyl)lysine S-(2-methylbutanoyl)transferase, EC 2.3.1.168
   dihydrolipoylprotein + 2-methylbutanoyl-CoA ⇌ CoA + [Dihydrolipoyllysine-residue (2-methylpropanoyl)transferase] S-(2-methylbutanoyl)dihydrolipoyllysine  (intracellular)
   Genes: HI1231

8. L-leucine:NAD+ oxidoreductase (deaminating), EC 1.4.1.9
   H(+) + NADH(2-) + NH4(+) + 4-methyl-2-oxopentanoate ⇌ L-leucine zwitterion + H2O + NAD(+)  (intracellular)
   Genes: HI1193

9. L-Leucine:2-oxoglutarate aminotransferase, EC 2.6.1.42, 2.6.1.6, 2.6.1.67
   4-methyl-2-oxopentanoate + L-glutamate ⇌ L-leucine zwitterion + 2-oxoglutarate  (intracellular)
   Genes: HI1193

10. L-Valine:2-oxoglutarate aminotransferase, EC 2.6.1.42, 2.6.1.6
   3-methyl-2-oxobutanoate + L-glutamate ⇌ L-valine zwitterion + 2-oxoglutarate  (intracellular)
   Genes: HI1193 or HI0286

11. L-Valine:NAD+ oxidoreductase(deaminating), EC 1.4.1.23, 1.4.1.9
   H(+) + NADH(2-) + NH4(+) + 3-methyl-2-oxobutanoate ⇌ L-valine zwitterion + H2O + NAD(+)  (intracellular)
   Genes: HI0286 or HI1193

Genes: HI1231, HI1661, HI1662, HI1232, HI1233, HI0771, HI1193, HI0286